One subsystem of Path2Models BMID000000140370, a genome-scale metabolic model of Starkeya novella (strain ATCC 8093 / DSM 506 / CCM 1077 / IAM 12100 / NBRC 12443 / NCIB 9113): 1 reaction and 1 gene.
The model assigns no subsystems; reactions are grouped by the KEGG pathway of their KEGG reaction, so a group may be only a fragment of its pathway. Arrows are two-way because the pipeline did not curate directions.

1. S-Adenosyl-L-methionine:thiopurine S-methyltransferase, EC 2.1.1.67
   H(+) + 6-methylthiopurine + S-adenosyl-L-homocysteine <=> purine-6-thiol + S-adenosyl-L-methionine  (intracellular)
   Genes: MetaCyc_GCS4_2616_MONOMER
   KEGG R03701, R08236

Subsystem: Drug metabolism - other enzymes